One subsystem of SRR9205618.asm1 (Gibbons-Lab/2021_microbiome_course_data), a genome-scale metabolic model of an organism or community that the file does not name: 5 reactions and 2 genes.
The model file names no subsystems; reactions are grouped by the subsystem or pathway that their identifiers have in BiGG, VMH, KEGG or MetaCyc, so a group may be only a fragment of its pathway.

1. Adenylate kinase (d form)
   DAMP + DATP ⇌ 2 DADP  (cytosol)
   Genes: k141_40_351

2. 3'-Phospho-5'-adenylyl sulfate 3'-phosphohydrolase, EC 3.1.3.7
   H2O + 3'-Phosphoadenylyl sulfate → Adenosine 5'-phosphosulfate + Phosphate  (cytosol)
   Genes: k141_11_34

3. Adenylate kinase
   CMP + CTP ⇌ 2 CDP  (cytosol)
   Genes: k141_40_351

4. Adenylate kinase
   CTP + DCMP ⇌ CDP + DCDP  (cytosol)
   Genes: k141_40_351

5. Sulfate adenylyltransferase, EC 2.7.7.4
   ATP + H+ + Sulfate → Adenosine 5'-phosphosulfate + Diphosphate  (cytosol)

Genes: k141_40_351, k141_11_34

Subsystem: Nucleotides